bin30.mdl (vicru93/Community-scale-metabolic-modelling-in-AD): Inorganic Ion Transport and Metabolism
Organism: an organism or community that the file does not name
10 reactions and 30 genes.
The model file names no subsystems; reactions are grouped by the subsystem or pathway that their identifiers have in BiGG, VMH, KEGG or MetaCyc, so a group may be only a fragment of its pathway.

1. Cadmium-translocating P-type ATPase, EC 3.6.3.46, 3.6.3.3
   H2O [cytosol] + ATP [cytosol] + Cd2+ [cytosol] => ADP [cytosol] + Phosphate [cytosol] + H+ [cytosol] + Cd2+ [extracellular space]
   Genes: bin30.fa_assembly.RAST.CDS.330 and bin30.fa_assembly.RAST.CDS.831
   MetaNetX MNXR96495

2. arsenate reductase
   2 GSH + H+ + Arsenate <=> H2O + Oxidized glutathione + Arsenite  (cytosol)
   Genes: bin30.fa_assembly.RAST.CDS.62_mRNA and bin30.fa_assembly.RAST.CDS.62
   MetaNetX MNXR96113

3. phosphate-transporting ATPase, EC 3.6.3.27, 7.3.2.1
   H2O [cytosol] + ATP [cytosol] + Phosphate [extracellular space] => ADP [cytosol] + 2 Phosphate [cytosol] + H+ [cytosol]
   Genes: (bin30.fa_assembly.RAST.CDS.719_mRNA and bin30.fa_assembly.RAST.CDS.718_mRNA and bin30.fa_assembly.RAST.CDS.720_mRNA and bin30.fa_assembly.RAST.CDS.717 and bin30.fa_assembly.RAST.CDS.719 and bin30.fa_assembly.RAST.CDS.718 and bin30.fa_assembly.RAST.CDS.717_mRNA and bin30.fa_assembly.RAST.CDS.720) or (bin30.fa_assembly.RAST.CDS.69 and bin30.fa_assembly.RAST.CDS.2093_mRNA and bin30.fa_assembly.RAST.CDS.1296_mRNA and bin30.fa_assembly.RAST.CDS.69_mRNA and bin30.fa_assembly.RAST.CDS.2093 and bin30.fa_assembly.RAST.CDS.1296)
   MetaNetX MNXR102870

4. Copper-transporting ATPase, EC 3.6.3.-, 3.6.3.4
   H2O [cytosol] + ATP [cytosol] + Cu2+ [cytosol] => ADP [cytosol] + Phosphate [cytosol] + Cu2+ [extracellular space] + H+ [cytosol]
   Genes: bin30.fa_assembly.RAST.CDS.330 and bin30.fa_assembly.RAST.CDS.831 and bin30.fa_assembly.RAST.CDS.953_mRNA and bin30.fa_assembly.RAST.CDS.953
   MetaNetX MNXR96950

5. Chloride/proton antiport
   H+ [cytosol] + 2 Cl- [extracellular space] <=> H+ [extracellular space] + 2 Cl- [cytosol]
   Genes: bin30.fa_assembly.RAST.CDS.600_mRNA and bin30.fa_assembly.RAST.CDS.600
   MetaNetX MNXR96796

6. Mercury (Hg+2) ABC transporter (periplasm)
   H2O [cytosol] + ATP [cytosol] + Hg2+ [cytosol] => ADP [cytosol] + Phosphate [cytosol] + H+ [cytosol] + Hg2+ [extracellular space]
   Genes: bin30.fa_assembly.RAST.CDS.330 and bin30.fa_assembly.RAST.CDS.831
   MetaNetX MNXR100623

7. ATP phosphohydrolase (ferric-ion-transporting), EC 3.6.3.30
   H2O [cytosol] + ATP [cytosol] + fe3 [extracellular space] => ADP [cytosol] + Phosphate [cytosol] + H+ [cytosol] + fe3 [cytosol]
   Rhea 12333; MetaNetX MNXR99525

8. enterobactin Fe(III) binding (spontaneous)
   Enterobactin + fe3 <=> Fe-enterochlin  (extracellular space)
   MetaNetX MNXR135812

9. zinc transport via ABC system, EC 3.A.1.15.-, 7.2.2.s
   H2O [cytosol] + ATP [cytosol] + Zn2+ [extracellular space] => ADP [cytosol] + Phosphate [cytosol] + Zn2+ [cytosol] + H+ [cytosol]
   Genes: bin30.fa_assembly.RAST.CDS.1494_mRNA and bin30.fa_assembly.RAST.CDS.1493_mRNA and bin30.fa_assembly.RAST.CDS.1494 and bin30.fa_assembly.RAST.CDS.1495 and bin30.fa_assembly.RAST.CDS.1495_mRNA and bin30.fa_assembly.RAST.CDS.1493
   Rhea 29796; MetaNetX MNXR105281

10. Zn2+-exporting ATPase, EC 3.6.3.5
   H2O [cytosol] + ATP [cytosol] + Zn2+ [cytosol] <=> ADP [cytosol] + Phosphate [cytosol] + Zn2+ [extracellular space] + H+ [cytosol]
   Genes: bin30.fa_assembly.RAST.CDS.1177_mRNA and bin30.fa_assembly.RAST.CDS.1177
   Rhea 20622; MetaNetX MNXR105277